One subsystem of AGORA2 Parabacteroides goldsteinii ERR2230163, a genome-scale metabolic model of Parabacteroides goldsteinii ERR2230163, version 2.01: 53 reactions and 25 genes.
Reactions are grouped by the subsystem they have in other AGORA2 strains.

- N-Acetyl-beta-D-mannosaminyl-1,4-N-acetyl-D- glucosaminyldiphosphoundecaprenol + 45 CDPglycerol ⇌ 45 CMP + 45 H+ + Prenol-45n teichoic acid in the cytoplasm. CDP-glycerol polyglycerophosphate glycerophosphotransferase, encoded by unknown gene and ERR2230163.contigs.RAST.CDS.1589.
- Acetyl-CoA + D-Glucosamine 1-phosphate → N-Acetyl-D-glucosamine 1-phosphate + CoA + H+ in the cytoplasm. glucosamine-1-phosphate N-acetyltransferase (EC 2.3.1.157), no gene assigned.
- ATP + Ammonium + Undecaprenyl-diphospho-N-acetylmuramoyl-(N-acetylglucosamine)-L-alanyl-D-glutamyl-L-lysyl-D-alanyl-D-alanine → ADP + H+ + phosphate + Undecaprenyl-diphospho-N-acetylmuramoyl-(N-acetylglucosamine)-L-alanyl-D-glutaminyl-L-lysyl-D-alanyl-D-alanine in the cytoplasm. glutamine synthetase (uaaAgld) (EC 6.3.1.2), encoded by ERR2230163.contigs.RAST.CDS.323.
- 1,2-Diisoheptadecanoyl-sn-glycerol + UDPglucose ⇌ H+ + Monoglucosyl-1,2 diisoheptadecanoylglycerol + UDP in the cytoplasm. isoheptadecanoyl-UDP-glucosyltransferase (monoglucosyl), encoded by ERR2230163.contigs.RAST.CDS.2898.
- Monoglucosyl-1,2 diisoheptadecanoylglycerol + UDPglucose ⇌ Diglucosyl-1,2 diisoheptadecanoylglycerol + H+ + UDP in the cytoplasm. isoheptadecanoyl-UDP-glucosyltransferase (diglucosyl), encoded by ERR2230163.contigs.RAST.CDS.2898.
- 24 CDPglycerol + Diglucosyl-1,2 diisoheptadecanoylglycerol ⇌ 24 CMP + 24 H+ + Isoheptadecanoyllipoteichoic acid (n=24), linked, unsubstituted in the cytoplasm. isoheptadecanoyl-lipoteichoic acid synthesis (n=24), linked, unsubstituted (EC 2.7.8.12), encoded by ERR2230163.contigs.RAST.CDS.1589.
- Isoheptadecanoyllipoteichoic acid (n=24), linked, unsubstituted + 24 UDP-N-acetyl-alpha-D-glucosamine(2-) ⇌ 24 H+ + Isoheptadecanoyllipoteichoic acid (n=24), linked, N-acetyl-D-glucosamine + 24 UDP in the cytoplasm. isoheptadecanoyl-lipoteichoic acid synthesis (n=24), linked, N-acetylglucosamine substituted (EC 2.7.8.-), encoded by ERR2230163.contigs.RAST.CDS.65 or ERR2230163.contigs.RAST.CDS.768 or ERR2230163.contigs.RAST.CDS.5340 or ERR2230163.contigs.RAST.CDS.3417 or ERR2230163.contigs.RAST.CDS.4315 or ERR2230163.contigs.RAST.CDS.956 or ERR2230163.contigs.RAST.CDS.1582.
- 1,2-Diisopentadecanoyl-sn-glycerol + UDPglucose ⇌ H+ + Monoglucosyl-1,2 diisopentadecanoylglycerol + UDP in the cytoplasm. isopentadecanoyl-UDP-glucosyltransferase (monoglucosyl), encoded by ERR2230163.contigs.RAST.CDS.2898.
- Monoglucosyl-1,2 diisopentadecanoylglycerol + UDPglucose ⇌ Diglucosyl-1,2 diisopentadecanoylglycerol + H+ + UDP in the cytoplasm. isopentadecanoyl-UDP-glucosyltransferase (diglucosyl), encoded by ERR2230163.contigs.RAST.CDS.2898.
- 24 CDPglycerol + Diglucosyl-1,2 diisopentadecanoylglycerol ⇌ 24 CMP + 24 H+ + Isopentadecanoyllipoteichoic acid (n=24), linked, unsubstituted in the cytoplasm. isopentadecanoyl-lipoteichoic acid synthesis (n=24), linked, unsubstituted (EC 2.7.8.12), encoded by ERR2230163.contigs.RAST.CDS.1589.
- Isopentadecanoyllipoteichoic acid (n=24), linked, unsubstituted + 24 UDP-N-acetyl-alpha-D-glucosamine(2-) ⇌ 24 H+ + Isopentadecanoyllipoteichoic acid (n=24), linked, N-acetyl-D-glucosamine + 24 UDP in the cytoplasm. isopentadecanoyl-lipoteichoic acid synthesis (n=24), linked, N-acetylglucosamine substituted (EC 2.7.8.-), encoded by ERR2230163.contigs.RAST.CDS.65 or ERR2230163.contigs.RAST.CDS.5340 or ERR2230163.contigs.RAST.CDS.768 or ERR2230163.contigs.RAST.CDS.3417 or ERR2230163.contigs.RAST.CDS.1582 or ERR2230163.contigs.RAST.CDS.956 or ERR2230163.contigs.RAST.CDS.4315.
- 1,2-Diisotetradecanoyl-sn-glycerol + UDPglucose ⇌ H+ + Monoglucosyl-1,2 diisotetradecanoylglycerol + UDP in the cytoplasm. isotetradecanoyl-UDP-glucosyltransferase (monoglucosyl), encoded by ERR2230163.contigs.RAST.CDS.2898.
- Monoglucosyl-1,2 diisotetradecanoylglycerol + UDPglucose ⇌ Diglucosyl-1,2 diisotetradecanoylglycerol + H+ + UDP in the cytoplasm. isotetradecanoyl-UDP-glucosyltransferase (diglucosyl), encoded by ERR2230163.contigs.RAST.CDS.2898.
- 24 CDPglycerol + Diglucosyl-1,2 diisotetradecanoylglycerol ⇌ 24 CMP + 24 H+ + Isotetradecanoyllipoteichoic acid (n=24), linked, unsubstituted in the cytoplasm. isotetradecanoyl-lipoteichoic acid synthesis (n=24), linked, unsubstituted (EC 2.7.8.12), encoded by ERR2230163.contigs.RAST.CDS.1589.
- Isotetradecanoyllipoteichoic acid (n=24), linked, unsubstituted + 24 UDP-N-acetyl-alpha-D-glucosamine(2-) ⇌ 24 H+ + Isotetradecanoyllipoteichoic acid (n=24), linked, N-acetyl-D-glucosamine + 24 UDP in the cytoplasm. isotetradecanoyl-lipoteichoic acid synthesis (n=24), linked, N-acetylglucosamine substituted (EC 2.7.8.-), encoded by ERR2230163.contigs.RAST.CDS.3417 or ERR2230163.contigs.RAST.CDS.5340 or ERR2230163.contigs.RAST.CDS.768 or ERR2230163.contigs.RAST.CDS.4315 or ERR2230163.contigs.RAST.CDS.956 or ERR2230163.contigs.RAST.CDS.1582 or ERR2230163.contigs.RAST.CDS.65.
- 1,2-Diisohexadecanoyl-sn-glycerol + UDPglucose ⇌ H+ + Monoglucosyl-1,2 diisohexadecanoylglycerol + UDP in the cytoplasm. isohexadecanoyl-UDP-glucosyltransferase (monoglucosyl), encoded by ERR2230163.contigs.RAST.CDS.2898.
- Monoglucosyl-1,2 diisohexadecanoylglycerol + UDPglucose ⇌ Diglucosyl-1,2 diisohexadecanoylglycerol + H+ + UDP in the cytoplasm. isohexadecanoyl-UDP-glucosyltransferase (diglucosyl), encoded by ERR2230163.contigs.RAST.CDS.2898.
- 24 CDPglycerol + Diglucosyl-1,2 diisohexadecanoylglycerol ⇌ 24 CMP + 24 H+ + Isohexadecanoyllipoteichoic acid (n=24), linked, unsubstituted in the cytoplasm. isohexadecanoyl-lipoteichoic acid synthesis (n=24), linked, unsubstituted (EC 2.7.8.12), encoded by ERR2230163.contigs.RAST.CDS.1589.
- Isohexadecanoyllipoteichoic acid (n=24), linked, unsubstituted + 24 UDP-N-acetyl-alpha-D-glucosamine(2-) ⇌ 24 H+ + Isohexadecanoyllipoteichoic acid (n=24), linked, N-acetyl-D-glucosamine + 24 UDP in the cytoplasm. isohexadecanoyl-lipoteichoic acid synthesis (n=24), linked, N-acetylglucosamine substituted (EC 2.7.8.-), encoded by ERR2230163.contigs.RAST.CDS.65 or ERR2230163.contigs.RAST.CDS.5340 or ERR2230163.contigs.RAST.CDS.768 or ERR2230163.contigs.RAST.CDS.3417 or ERR2230163.contigs.RAST.CDS.4315 or ERR2230163.contigs.RAST.CDS.1582 or ERR2230163.contigs.RAST.CDS.956.
- 1,2-Diacyl-sn-glycerol (ditetradecanoyl, n-C14:0) + UDPglucose ⇌ H+ + Monoglucosyl-1,2 dimyristoylglycerol + UDP in the cytoplasm. Myristoyl-UDP-glucosyltransferase monoglucosyl, encoded by ERR2230163.contigs.RAST.CDS.2898.
- Monoglucosyl-1,2 dimyristoylglycerol + UDPglucose ⇌ Diglucosyl-1,2 dimyristoylglycerol + H+ + UDP in the cytoplasm. Myristoyl-UDP-glucosyltransferase diglucosyl, encoded by ERR2230163.contigs.RAST.CDS.2898.
- 24 CDPglycerol + Diglucosyl-1,2 dimyristoylglycerol ⇌ 24 CMP + 24 H+ + Myristoyllipoteichoic acid (n=24), linked, unsubstituted in the cytoplasm. myristoyl-lipoteichoic acid synthesis (n=24), linked, unsubstituted (EC 2.7.8.12), encoded by ERR2230163.contigs.RAST.CDS.1589.
- Myristoyllipoteichoic acid (n=24), linked, unsubstituted + 24 UDP-N-acetyl-alpha-D-glucosamine(2-) ⇌ 24 H+ + Myristoyllipoteichoic acid (n=24), linked, N-acetyl-D-glucosamine + 24 UDP in the cytoplasm. myristoyl-lipoteichoic acid synthesis (n=24), linked, N-acetylglucosamine substituted (EC 2.7.8.-), encoded by ERR2230163.contigs.RAST.CDS.5340 or ERR2230163.contigs.RAST.CDS.768 or ERR2230163.contigs.RAST.CDS.3417 or ERR2230163.contigs.RAST.CDS.1582 or ERR2230163.contigs.RAST.CDS.956 or ERR2230163.contigs.RAST.CDS.4315 or ERR2230163.contigs.RAST.CDS.65.
- D-Glucosamine 1-phosphate ⇌ D-Glucosamine 6-phosphate in the cytoplasm. phosphoglucosamine mutase (EC 5.4.2.10), encoded by ERR2230163.contigs.RAST.CDS.611.
- 1,2-Diacyl-sn-glycerol (dihexadecanoyl, n-C16:0) + UDPglucose ⇌ H+ + Monoglucosyl-1,2 dipalmitoylglycerol + UDP in the cytoplasm. Palmitoyl-UDP-glucosyltransferase monoglucosyl, encoded by ERR2230163.contigs.RAST.CDS.2898.
- Monoglucosyl-1,2 dipalmitoylglycerol + UDPglucose ⇌ Diglucosyl-1,2 dipalmitoylglycerol + H+ + UDP in the cytoplasm. Palmitoyl-UDP-glucosyltransferase diglucosyl, encoded by ERR2230163.contigs.RAST.CDS.2898.
- 24 CDPglycerol + Diglucosyl-1,2 dipalmitoylglycerol ⇌ 24 CMP + 24 H+ + Palmitoyllipoteichoic acid (n=24), linked, unsubstituted in the cytoplasm. palmitoyl-lipoteichoic acid synthesis (n=24), linked, unsubstituted (EC 2.7.8.12), encoded by ERR2230163.contigs.RAST.CDS.1589.
- Palmitoyllipoteichoic acid (n=24), linked, unsubstituted + 24 UDP-N-acetyl-alpha-D-glucosamine(2-) ⇌ 24 H+ + Palmitoyllipoteichoic acid (n=24), linked, N-acetyl-D-glucosamine + 24 UDP in the cytoplasm. palmitoyl-lipoteichoic acid synthesis (n=24), linked, N-acetylglucosamine substituted (EC 2.7.8.-), encoded by ERR2230163.contigs.RAST.CDS.65 or ERR2230163.contigs.RAST.CDS.956 or ERR2230163.contigs.RAST.CDS.1582 or ERR2230163.contigs.RAST.CDS.4315 or ERR2230163.contigs.RAST.CDS.768 or ERR2230163.contigs.RAST.CDS.5340 or ERR2230163.contigs.RAST.CDS.3417.
- 1,2-Diacyl-sn-glycerol (dioctadecanoyl, n-C18:0) + UDPglucose → H+ + Monoglucosyl-1,2 distearoylglycerol + UDP in the cytoplasm. Stearoyl-UDP-glucosyltransferase monoglucosyl, encoded by ERR2230163.contigs.RAST.CDS.2898.
- Monoglucosyl-1,2 distearoylglycerol + UDPglucose → Diglucosyl-1,2 distearoylglycerol + H+ + UDP in the cytoplasm. Stearoyl-UDP-glucosyltransferase diglucosyl, encoded by ERR2230163.contigs.RAST.CDS.2898.
- 24 CDPglycerol + Diglucosyl-1,2 distearoylglycerol ⇌ 24 CMP + 24 H+ + Stearoyllipoteichoic acid (n=24), linked, unsubstituted in the cytoplasm. stearoyl-lipoteichoic acid synthesis (n=24), linked, unsubstituted (EC 2.7.8.12), encoded by ERR2230163.contigs.RAST.CDS.1589.
- Stearoyllipoteichoic acid (n=24), linked, unsubstituted + 24 UDP-N-acetyl-alpha-D-glucosamine(2-) ⇌ 24 H+ + Stearoyllipoteichoic acid (n=24), linked, N-acetyl-D-glucosamine + 24 UDP in the cytoplasm. stearoyl-lipoteichoic acid synthesis (n=24), linked, N-acetylglucosamine substituted (EC 2.7.8.-), encoded by ERR2230163.contigs.RAST.CDS.65 or ERR2230163.contigs.RAST.CDS.4315 or ERR2230163.contigs.RAST.CDS.956 or ERR2230163.contigs.RAST.CDS.1582 or ERR2230163.contigs.RAST.CDS.5340 or ERR2230163.contigs.RAST.CDS.768 or ERR2230163.contigs.RAST.CDS.3417.
- dTDP-4-dehydro-6-deoxy-alpha-D-glucose(2-) → dTDP-4-dehydro-6-deoxy-L-mannose(2-) in the cytoplasm. DTDP-4-Dehydrorhamnose 3, 5-Epimerase (EC 5.1.3.13), encoded by ERR2230163.contigs.RAST.CDS.3229 or ERR2230163.contigs.RAST.CDS.3413.
- 24 CDPglycerol + Diglucosyl-1,2 dianteisopentadecanoylglycerol ⇌ Anteisopentadecanoyllipoteichoic acid (n=24), linked, unsubstituted + 24 CMP + 24 H+ in the cytoplasm. anteisopentadecanoyl-lipoteichoic acid synthesis (n=24), linked, unsubstituted (EC 2.7.8.12), encoded by ERR2230163.contigs.RAST.CDS.1589.
- Anteisopentadecanoyllipoteichoic acid (n=24), linked, unsubstituted + 24 UDP-N-acetyl-alpha-D-glucosamine(2-) ⇌ Anteisopentadecanoyllipoteichoic acid (n=24), linked, N-acetyl-D-glucosamine + 24 H+ + 24 UDP in the cytoplasm. anteisopentadecanoyl-lipoteichoic acid synthesis (n=24), linked, N-acetylglucosamine substituted (EC 2.7.8.-), encoded by ERR2230163.contigs.RAST.CDS.65 or ERR2230163.contigs.RAST.CDS.768 or ERR2230163.contigs.RAST.CDS.5340 or ERR2230163.contigs.RAST.CDS.3417 or ERR2230163.contigs.RAST.CDS.956 or ERR2230163.contigs.RAST.CDS.1582 or ERR2230163.contigs.RAST.CDS.4315.
- 24 CDPglycerol + Diglucosyl-1,2 dianteisoheptadecanoylglycerol ⇌ Anteisoheptadecanoyllipoteichoic acid (n=24), linked, unsubstituted + 24 CMP + 24 H+ in the cytoplasm. anteisoheptadecanoyl-lipoteichoic acid synthesis (n=24), linked, unsubstituted (EC 2.7.8.12), encoded by ERR2230163.contigs.RAST.CDS.1589.
- Anteisoheptadecanoyllipoteichoic acid (n=24), linked, unsubstituted + 24 UDP-N-acetyl-alpha-D-glucosamine(2-) ⇌ Anteisoheptadecanoyllipoteichoic acid (n=24), linked, N-acetyl-D-glucosamine + 24 H+ + 24 UDP in the cytoplasm. anteisoheptadecanoyl-lipoteichoic acid synthesis (n=24), linked, N-acetylglucosamine substituted (EC 2.7.8.-), encoded by ERR2230163.contigs.RAST.CDS.65 or ERR2230163.contigs.RAST.CDS.5340 or ERR2230163.contigs.RAST.CDS.768 or ERR2230163.contigs.RAST.CDS.3417 or ERR2230163.contigs.RAST.CDS.1582 or ERR2230163.contigs.RAST.CDS.956 or ERR2230163.contigs.RAST.CDS.4315.
- 45 UDP-N-acetyl-D-galactosamine(2-) + 45 UDP-D-glucuronate ⇌ 45 H+ + teichuronic acid (GlcA + GalNac, 45 repeating unit) + 45 UDP + 45 UMP in the cytoplasm. teichuronic acid n=45 unlinked GalNAc-GlcA repeated, encoded by unknown gene and ERR2230163.contigs.RAST.CDS.76 and ERR2230163.contigs.RAST.CDS.5325 and unknown genes.
- H+ + NADPH + UDP-N-acetyl-3-O-(1-carboxyvinyl)-D-glucosamine → NADP+ + UDP-N-acetylmuramate in the cytoplasm. UDP-N-acetylenolpyruvoylglucosamine reductase (EC 1.1.1.158), encoded by ERR2230163.contigs.RAST.CDS.5405.
- L-alanine + ATP + UDP-N-acetylmuramate → ADP + H+ + phosphate + UDP-N-acetylmuramoyl-L-alanine in the cytoplasm. UDP-N-acetylmuramoyl-L-alanine synthetase (EC 6.3.2.8), encoded by ERR2230163.contigs.RAST.CDS.420.
- ATP + D-Glutamate + UDP-N-acetylmuramoyl-L-alanine → ADP + H+ + phosphate + UDP-N-acetylmuramoyl-L-alanyl-D-glutamate in the cytoplasm. UDP-N-acetylmuramoyl-L-alanyl-D-glutamate synthetase (EC 6.3.2.9), encoded by ERR2230163.contigs.RAST.CDS.423.
- meso-2,6-Diaminoheptanedioate + ATP + UDP-N-acetylmuramoyl-L-alanyl-D-glutamate → ADP + H+ + phosphate + UDP-N-acetylmuramoyl-L-alanyl-D-gamma-glutamyl-meso-2,6-diaminopimelate in the cytoplasm. UDP-N-acetylmuramoyl-L-alanyl-D-glutamyl-meso-2,6-diaminopimelate synthetase (EC 6.3.2.13), encoded by ERR2230163.contigs.RAST.CDS.425.
- D-Alanyl-D-alanine + ATP + UDP-N-acetylmuramoyl-L-alanyl-D-gamma-glutamyl-meso-2,6-diaminopimelate → ADP + H+ + phosphate + UDP-N-acetylmuramoyl-L-alanyl-D-glutamyl-meso-2,6-diaminopimeloyl-D-alanyl-D-alanine in the cytoplasm. UDP-N-acetylmuramoyl-L-alanyl-D-glutamyl-meso-2,6-diaminopimeloyl-D-alanyl-D-alanine synthetase (EC 6.3.2.15), no gene assigned.
- Undecaprenyl phosphate + UDP-N-acetylmuramoyl-L-alanyl-D-glutamyl-meso-2,6-diaminopimeloyl-D-alanyl-D-alanine → Undecaprenyl-diphospho-N-acetylmuramoyl-L-alanyl-D-glutamyl-meso-2,6-diaminopimeloyl-D-alanyl-D-alanine + UMP in the cytoplasm. phospho-N-acetylmuramoyl-pentapeptide-transferase (meso-2,6-diaminopimelate) (EC 2.7.8.13), encoded by ERR2230163.contigs.RAST.CDS.424.
- UDP-N-acetyl-alpha-D-glucosamine(2-) + Undecaprenyl-diphospho-N-acetylmuramoyl-L-alanyl-D-glutamyl-meso-2,6-diaminopimeloyl-D-alanyl-D-alanine → H+ + Undecaprenyl-diphospho-N-acetylmuramoyl-(N-acetylglucosamine)-L-ala-D-glu-meso-2,6-diaminopimeloyl-D-ala-D-ala + UDP in the cytoplasm. UDP-N-acetylglucosamine-N-acetylmuramyl-(pentapeptide)pyrophosphoryl-undecaprenol N-acetylglucosamine transferase (EC 2.4.1.227), encoded by ERR2230163.contigs.RAST.CDS.421.
- ATP + Ammonium + Undecaprenyl-diphospho-N-acetylmuramoyl-(N-acetylglucosamine)-L-ala-D-glu-meso-2,6-diaminopimeloyl-D-ala-D-ala → ADP + H+ + phosphate + Undecaprenyl-diphospho-N-acetylmuramoyl-(N-acetylglucosamine)-L-alanyl-D-glutaminyl-meso-2,6-diaminopimeloyl-D-alanyl-D-alanine in the cytoplasm. glutamine synthetase (uaagmda) (EC 6.3.1.2), encoded by ERR2230163.contigs.RAST.CDS.323.
- Peptidoglycan polymer (n-1 subunits) + H+ + Undecaprenyl-diphospho-N-acetylmuramoyl-(N-acetylglucosamine)-L-ala-D-glu-meso-2,6-diaminopimeloyl-D-ala-D-ala → Peptidoglycan polymer (n subunits) + CO2 + Undecaprenyl diphosphate in the cytoplasm. Peptidoglycan subunit synthesis, encoded by ERR2230163.contigs.RAST.CDS.2878.
- H2O + Undecaprenyl diphosphate → H+ + phosphate + Undecaprenyl phosphate in the cytoplasm. undecaprenyl-diphosphatase (EC 3.6.1.27), encoded by ERR2230163.contigs.RAST.CDS.4237.
- UDP-N-acetyl-alpha-D-glucosamine(2-) + Undecaprenyl phosphate → UMP + Undecaprenyl diphospho N-acetyl-glucosamine in the cytoplasm. UDP-N-acetylglucosamine:undecaprenylphosphate N-acetylglucosamine -1-phosphate transferase (EC 2.7.8.33), encoded by ERR2230163.contigs.RAST.CDS.4315 or ERR2230163.contigs.RAST.CDS.1582 or ERR2230163.contigs.RAST.CDS.956 or ERR2230163.contigs.RAST.CDS.5340 or ERR2230163.contigs.RAST.CDS.768 or ERR2230163.contigs.RAST.CDS.3417 or ERR2230163.contigs.RAST.CDS.65.
- UDP-N-acetylmuramoyl-L-alanyl-gamma-D-glutamyl-L-lysyl-D-alanyl-D-alanine + Undecaprenyl phosphate → Undecaprenyl-diphospho-N-acetylmuramoyl-L-alanyl-gamma-D-glutamyl-L-lysyl-D-alanyl-D-alanine + UMP in the cytoplasm. phospho-N-acetylmuramoyl-pentapeptide-transferase (gamma-glutamate) (EC 2.7.8.13), encoded by ERR2230163.contigs.RAST.CDS.424.
- Undecaprenyl-diphospho-N-acetylmuramoyl-L-alanyl-gamma-D-glutamyl-L-lysyl-D-alanyl-D-alanine + UDP-N-acetyl-alpha-D-glucosamine(2-) → H+ + Undecaprenyl-diphospho-N-acetylmuramoyl-(N-acetylglucosamine)-L-alanyl-gamma-D-glutamyl-L-lysyl-D-alanyl-D-alanine + UDP in the cytoplasm. UDP-N-acetylglucosamine-N-acetylmuramyl-(pentapeptide)pyrophosphoryl-undecaprenol N-acetylglucosamine transferase (EC 2.4.1.227), encoded by ERR2230163.contigs.RAST.CDS.421.
- ATP + Ammonium + Undecaprenyl-diphospho-N-acetylmuramoyl-(N-acetylglucosamine)-L-alanyl-gamma-D-glutamyl-L-lysyl-D-alanyl-D-alanine → ADP + H+ + phosphate + Undecaprenyl-diphospho-N-acetylmuramoyl-(N-acetylglucosamine)-L-alanyl-D-isoglutaminyl-L-lysyl-D-alanyl-D-alanine in the cytoplasm. glutamine synthetase (uaaGgla) (EC 6.3.1.2), encoded by ERR2230163.contigs.RAST.CDS.323.
- Farnesyl diphosphate + 8 Isopentenyl diphosphate → 8 Diphosphate + Undecaprenyl diphosphate in the cytoplasm. Undecaprenyl diphosphate synthase (EC 2.5.1.31), encoded by ERR2230163.contigs.RAST.CDS.3766 or ERR2230163.contigs.RAST.CDS.121.

Subsystem: Cell wall biosynthesis